One subsystem of Path2Models BMID000000140934, a genome-scale metabolic model of Robiginitalea biformata (strain ATCC BAA-864 / HTCC2501 / KCTC 12146): 8 reactions and 13 genes.
The model assigns no subsystems; reactions are grouped by the KEGG pathway of their KEGG reaction, so a group may be only a fragment of its pathway. Arrows are two-way because the pipeline did not curate directions.

1. Succinate-semialdehyde:NAD+ oxidoreductase, EC 1.2.1.16, 1.2.1.24
   2 H(+) + NADH(2-) + succinate(2-) ⇌ 4-oxobutanoate + H2O + NAD(+)  (intracellular)
   Genes: RB2501_15059

2. Succinate-semialdehyde:NADP+ oxidoreductase, EC 1.2.1.16, 1.2.1.79
   2 H(+) + succinate(2-) + NADPH ⇌ 4-oxobutanoate + H2O + NADP(+)  (intracellular)
   Genes: RB2501_15059 or MetaCyc_GH7G_2364_MONOMER

3. Homogentisate:oxygen 1,2-oxidoreductase (decyclizing), EC 1.13.11.5
   H(+) + 4-maleylacetoacetate ⇌ homogentisate + dioxygen  (intracellular)
   Genes: RB2501_04125 or MetaCyc_GH7G_168_MONOMER

4. 4-Hydroxyphenylpyruvate:oxygen oxidoreductase (hydroxylating,decarboxylating), EC 1.13.11.27
   CO(2) + homogentisate ⇌ 3-(4-hydroxyphenyl)pyruvate + dioxygen  (intracellular)
   Genes: RB2501_07840 or MetaCyc_GH7G_918_MONOMER

5. L-tyrosine:2-oxoglutarate aminotransferase, EC 2.6.1.1, 2.6.1.5, 2.6.1.57, 2.6.1.9
   2-oxoglutarate + L-tyrosine zwitterion ⇌ 3-(4-hydroxyphenyl)pyruvate + L-glutamate  (intracellular)
   Genes: RB2501_02395 or RB2501_02675 or RB2501_04550 or RB2501_14379 or RB2501_15149

6. L-Tyrosine:oxygen oxidoreductase (deaminating), EC 1.4.3.2
   H(+) + H2O + dioxygen + L-tyrosine zwitterion ⇌ H(+) + NH4(+) + 3-(4-hydroxyphenyl)pyruvate + hydrogen peroxide  (intracellular)
   Genes: RB2501_02395 or RB2501_02675 or RB2501_04550 or RB2501_14379 or RB2501_15149

7. L-tyrosine:pyruvate aminotransferase, EC 2.6.1.58
   pyruvate + L-tyrosine zwitterion ⇌ 3-(4-hydroxyphenyl)pyruvate + L-alanine zwitterion  (intracellular)
   Genes: RB2501_02395 or RB2501_02675 or RB2501_04550 or RB2501_14379 or RB2501_15149

8. 4-fumarylacetoacetate fumarylhydrolase, EC 3.7.1.2
   H2O + 4-fumarylacetoacetate(2-) ⇌ H(+) + acetoacetate + fumarate(2-)  (intracellular)
   Genes: RB2501_15884 or MetaCyc_GH7G_2528_MONOMER

Genes: RB2501_07840, MetaCyc_GH7G_918_MONOMER, RB2501_15059, MetaCyc_GH7G_2364_MONOMER, RB2501_04125, MetaCyc_GH7G_168_MONOMER, RB2501_02395, RB2501_02675, RB2501_04550, RB2501_14379, RB2501_15149, RB2501_15884, MetaCyc_GH7G_2528_MONOMER

Subsystem: Tyrosine metabolism